One subsystem of Model Exported from COBRA Toolbox (computer-aided-biotech/iMN22HE), a genome-scale metabolic model of an organism or community that the file does not name: 4 reactions and 8 genes.

1. glucose 1 phosphate thymidylyltransferase, EC 2.7.7.24
   H+ + D-Glucose 1-phosphate + dTTP ⇌ Diphosphate + dTDPglucose  (cytosol)
   Genes: ANME2D_RS07145 or ANME2D_RS12070 or ANME2D_RS01140
   MetaNetX MNXR192102

2. dTDPglucose 4 6 dehydratase, EC 4.2.1.46
   dTDPglucose → H2O + dTDP-4-dehydro-6-deoxy-D-glucose  (cytosol)
   Genes: ANME2D_RS12130 or ANME2D_RS12080
   Rhea 17221, 17222; KEGG R06513; MetaNetX MNXR133780

3. dTDP 4 dehydrorhamnose 3 5 epimerase, EC 5.1.3.13
   dTDP-4-dehydro-6-deoxy-D-glucose ⇌ dTDP-4-dehydro-6-deoxy-L-mannose  (cytosol)
   Genes: ANME2D_RS12075
   Rhea 16969, 16970; KEGG R06514; MetaNetX MNXR146516

4. dTDP 4 dehydrorhamnose reductase, EC 1.1.1.133
   H+ + NADPH + dTDP-4-dehydro-6-deoxy-L-mannose ⇌ NADP+ + dTDP-L-rhamnose  (cytosol)
   Genes: ANME2D_RS12085 or ANME2D_RS07555
   Rhea 21796, 21797; KEGG R02777; MetaNetX MNXR146520

Genes: ANME2D_RS07145, ANME2D_RS12070, ANME2D_RS01140, ANME2D_RS12130, ANME2D_RS12080, ANME2D_RS12075, ANME2D_RS12085, ANME2D_RS07555

Subsystem: Lipid Cell Wall Metabolism/Streptomycin biosynthesis